One subsystem of 446.995 (emmamglass/PATHGENN), a genome-scale metabolic model of Legionella pneumophila: 3 reactions and 1 gene.
The model file names no subsystems; reactions are grouped by the subsystem or pathway that their identifiers have in BiGG, VMH, KEGG or MetaCyc, so a group may be only a fragment of its pathway.

1. (-)-Limonene,NADPH:oxygen oxidoreductase (6-hydroxylating), EC 1.14.13.48
   Limonene + NADPH + O2 + H+ => (-)-trans-Carveol + H2O + NADP  (cytosol)
   Genes: ag:AAC25032

2. Carveol Dehydrogenase, EC 1.1.1.243
   NADP + (-)-trans-Carveol <=> Carvol + NADPH + H+  (cytosol)
   Genes: ag:AAC25032

3. (-)-Limonene,NADPH:oxygen oxidoreductase (7-hydroxylating), EC 1.14.13.49
   NADPH + O2 + H+ + Limonene => Perillyl alcohol + H2O + NADP  (cytosol)
   Genes: ag:AAC25032

Subsystem: Monoterpenoid biosynthesis